Biotin metabolism in Pasteurella multocida
Subsystem of 747.973 (emmamglass/PATHGENN), a genome-scale metabolic model of Pasteurella multocida. It holds 7 reactions and 10 genes.
The model file names no subsystems; reactions are grouped by the subsystem or pathway that their identifiers have in BiGG, VMH, KEGG or MetaCyc, so a group may be only a fragment of its pathway.
Gene identifiers with a prefix, such as cbn:CbC4_0593, appear to be sequence matches in KEGG and can belong to other species.

1. S-Adenosyl-L-Methionine:Malonyl-Coa O-Methyltransferase (rxn16385_c), EC 2.1.1.197
   Malonyl-CoA + S-Adenosyl-L-methionine <=> Malonyl-CoA methyl ester + S-Adenosyl-homocysteine  (cytosol)
   Genes: cbn:CbC4_0593 or pdag:4362423_00061 or xom:XOO2838

2. Pimelyl-[Acyl-Carrier Protein] Methyl Ester Hydrolase (rxn16573_c), EC 3.1.1.85
   O-[S-(6-methoxycarbonylhexanoyl)pantetheine-4'-phosphoryl]-L-serine(1-) residue + H2O <=> 7-Hydroxy-7-oxoheptanoyl-[acyl-carrier protein] + Methanol  (cytosol)
   Genes: pdag:4362423_00060

3. 6-Carboxyhexanoyl-Coa:L-Alanine C-Carboxyhexanoyltransferase (Decarboxylating) (rxn02297_c), EC 2.3.1.47
   Pimeloyl-CoA + L-Alanine + H+ <=> 8-Amino-7-oxononanoate + CoA + CO2  (cytosol)
   Genes: pdag:4362423_00059

4. 7,8-diaminonanoate transaminase (rxn27779_c), EC 2.6.1.62
   8-Amino-7-oxononanoate + S-Adenosyl-L-methionine <=> S-Adenosyl-4-methylthio-2-oxobutanoate + 7-8-Diaminononanoate  (cytosol)
   Genes: pdag:4362423_00058

5. 7,8-Diaminononanoate:carbon-dioxide cyclo-ligase (rxn27785_c), EC 6.3.3.3
   7-8-Diaminononanoate + ATP + CO2 => Dethiobiotin + ADP + Phosphate + 3 H+  (cytosol)
   Genes: sgl:SG1466 or pdag:4362423_00062 or pdag:4362423_00778

6. Biotin:CoA ligase (AMP-forming) (rxn00792_c), EC 6.2.1.11, 6.3.4.10, 6.3.4.11
   BIOT + ATP => Biotinyl-5-AMP + PPi  (cytosol)
   Genes: pdag:4362423_00277

7. Biotinyl-5'-AMP:apo-[carboxylase] ligase (AMP-forming) (rxn06864_c), EC 6.3.4.10, 6.3.4.11, 6.3.4.15
   Apo-[carboxylase] + Biotinyl-5-AMP <=> AMP + 2 H+ + Holo-[carboxylase]  (cytosol)
   Genes: pdag:4362423_00277